Miscellaneous in Salmonella enterica subsp enterica serovar Newport str CVM 21550
Subsystem of AGORA2 Salmonella enterica subsp enterica serovar Newport str CVM 21550, a genome-scale metabolic model of Salmonella enterica subsp enterica serovar Newport str CVM 21550, version 2.01. It holds 16 reactions and 23 genes.

1. ADP:alpha-D-aldose-1-phosphate adenylyltransferase
   ADP + beta-L-Aldose 1-phosphate ⇌ ADP-aldose + phosphate  (cytosol)
   Genes: WP_001092268.1

2. Amide hydrolase
   Amide + H2O ⇌ R total + Ammonium  (cytosol)
   Genes: SEEN550_RS22565 or WP_000800208.1

3. cyclic 2,3-diphosphoglycerate synthase
   2,3-bisphosphonato-D-glycerate(5-) + ATP + H+ ⇌ ADP + Cyclic 2,3-bisphospho-D-glycerate + phosphate  (cytosol)
   Genes: SEEN550_RS04410 or WP_001219244.1

4. D-Glyceraldehyde 3-phosphate phosphatase
   L-arginine + Glyceraldehyde 3-phosphate ⇌ H+ + L-N2-(2-Carboxyethyl)arginine + phosphate  (cytosol)
   Genes: SEEN550_RS01910 or WP_000357288.1

5. Carboxylic Acid Dissociation, EC 4.2.1.1
   CO2 + H2O ⇌ H+ + Bicarbonate  (cytosol)
   Genes: SEEN550_RS19135 or WP_000651591.1

6. Peptidylproline Cis-Trans-Isomerase, EC 5.2.1.8
   Peptidylproline-(Omega=0) ⇌ Peptidylproline-(Omega=180)  (cytosol)
   Genes: WP_000861341.1 or WP_000969434.1

7. Aminoacyl-tRNA Aminoacylhydrolase, EC 3.1.1.29
   N-Substituted-Aminoacyl-tRNA + H2O → N-Substituted-Amino-Acid + tRNA  (cytosol)
   Genes: SEEN550_RS23595

8. S-Adenosyl-L-Methionine:2- (3-Carboxy-3-Aminopropyl)-L-Histidine Methyltransferase, EC 2.1.1.98
   Peptide-2-[3-Carboxy-3-(Methylammonio)Propyl]-L-Histidine + S-Adenosyl-L-homocysteine + H+ ⇌ Peptide-2-(3-Carboxy-3-Aminopropyl)-L-Histidine + S-Adenosyl-L-methionine  (cytosol)
   Genes: WP_000068733.1

9. 2-Oxo-acid carboxy-lyase
   2-Oxocarboxylate + H+ ⇌ Aldehyde + CO2  (cytosol)
   Genes: SEEN550_RS06965

10. primary_alcohol:NAD+ oxidoreductase
   Primary alcohol + NAD+ ⇌ Aldehyde + H+ + NADH  (cytosol)
   Genes: SEEN550_RS11530 or SEEN550_RS10535 or SEEN550_RS20670 or WP_000864924.1

11. alcohol:NAD+ oxidoreductase
   2-Hydroxymethylnaphthalene + NAD+ ⇌ 2-Naphthaldehyde + H+ + NADH  (cytosol)
   Genes: SEEN550_RS11530 or SEEN550_RS10535 or SEEN550_RS20670 or WP_000864924.1

12. alcohol:NAD+ oxidoreductase
   1-Hydroxymethylnaphthalene + NAD+ ⇌ 1-Naphthaldehyde + H+ + NADH  (cytosol)
   Genes: WP_000864924.1 or SEEN550_RS10535 or SEEN550_RS20670 or SEEN550_RS11530

13. NAD+:peptide-diphthamide N-(ADP-D-ribosyl)transferase
   NAD+ + Peptide diphthamide ⇌ H+ + Nicotinamide + Peptide N-(ADP-D-ribosyl)diphthamide  (cytosol)
   Genes: SEEN550_RS20240 or WP_000477838.1

14. [Acetyl-CoA carboxylase] phosphate phosphohydrolase
   [Acetyl-CoA carboxylase] phosphate + H2O ⇌ [Acetyl-CoA carboxylase] + H+ + phosphate  (cytosol)
   Genes: WP_000482224.1

15. Peroxidase (Multiple Substrates), EC 1.11.1.21, 1.11.1.6, 1.11.1.7
   Hydrogen peroxide + methanol → formaldehyde + 2 H2O  (cytosol)
   Genes: (SEEN550_RS12835 or SEEN550_RS22635) or SEEN550_RS22635

16. Secondary_alcohol:NAD+ oxidoreductase
   Secondary alcohol + NAD+ ⇌ H+ + Ketone + NADH  (cytosol)
   Genes: SEEN550_RS10535 or SEEN550_RS20670 or SEEN550_RS11530 or WP_000864924.1

Genes: WP_001092268.1, SEEN550_RS22565, WP_000800208.1, SEEN550_RS04410, WP_001219244.1, SEEN550_RS01910, WP_000357288.1, SEEN550_RS19135, WP_000651591.1, WP_000861341.1, WP_000969434.1, SEEN550_RS23595, WP_000068733.1, SEEN550_RS06965, SEEN550_RS11530, SEEN550_RS10535, SEEN550_RS20670, WP_000864924.1, SEEN550_RS20240, WP_000477838.1, WP_000482224.1, SEEN550_RS12835, SEEN550_RS22635